One subsystem of AGORA2 Escherichia coli KTE178, a genome-scale metabolic model of Escherichia coli KTE178, version 2.01: 15 reactions and 17 genes.

reaction | equation | compartment | EC | gene rule | PMID
5aizc decarboxylase | 5-amino-1-(5-phospho-D-ribosyl)imidazole-4-carboxylate + H+ -> 5-amino-1-(5-phospho-D-ribosyl)imidazole + CO2 | cytosol | 4.1.1.21 | (A137_RS19400 and A137_RS19405) or A137_RS19405 or A137_RS19400 | -
Adenosine Deaminase | Adenosine + H2O + H+ -> Inosine + Ammonium | cytosol | 3.5.4.4 | A137_RS13350 | -
Purine-Nucleoside Phosphorylase (Inosine) | Inosine + phosphate <-> Hypoxanthine + alpha-D-Ribose 1-phosphate | cytosol | 2.4.2.1, 2.4.2.15 | A137_RS22050 or A137_RS09205 | -
Purine-Nucleoside Phosphorylase (Deoxyinosine) | Deoxyinosine + phosphate <-> 2-Deoxy-D-ribose 1-phosphate + Hypoxanthine | cytosol | 2.4.2.1, 2.4.2.4 | A137_RS22050 or A137_RS09205 | -
Purine-Nucleoside Phosphorylase (Deoxyadenosine) | 2-deoxyadenosine + phosphate <-> 2-Deoxy-D-ribose 1-phosphate + Adenine | cytosol | 2.4.2.1 | A137_RS22050 or A137_RS09205 | -
Purine-Nucleoside Phosphorylase (Deoxyguanosine) | Deoxyguanosine + phosphate <-> 2-Deoxy-D-ribose 1-phosphate + Guanine | cytosol | 2.4.2.1, 2.4.2.4 | A137_RS22050 or A137_RS09205 | -
Guanine Deaminase | Guanine + H2O + H+ -> Ammonium + Xanthine | cytosol | 3.5.4.3 | A137_RS06860 | -
Xanthine phosphoribosyltransferase, reversible | Diphosphate + Xanthosine 5-phosphate <-> 5-Phospho-alpha-D-ribose 1-diphosphate + Xanthine | cytosol | 2.4.2.22, 2.4.2.8 | A137_RS21310 or A137_RS20570 | -
Xanthine:NAD+ Oxidoreductase | H2O + NAD+ + Xanthine -> H+ + NADH + Urate | cytosol | 1.17.1.4 | A137_RS06940 and A137_RS06935 and A137_RS06945 | -
Purine-Nucleoside Phosphorylase (Guanosine) | Guanosine + phosphate <-> Guanine + alpha-D-Ribose 1-phosphate | cytosol | 2.4.2.1, 2.4.2.15 | A137_RS22050 or A137_RS09205 | -
adenosine hydrolase | Adenosine + H2O -> Adenine + D-ribose | cytosol | 3.2.2.8 | A137_RS10295 or A137_RS21820 | -
allantoinase | Allantoin + H2O -> allantoate + H+ | cytosol | 3.5.2.5 | A137_RS19455 | -
5-Nucleotidase (IMP) | H2O + IMP -> Inosine + phosphate | cytosol | 3.1.3.5, 3.1.3.99 | A137_RS01090 or A137_RS19610 | -
ureidoglycolate dehydrogenase | NAD+ + (-)-Ureidoglycolate -> H+ + NADH + Oxalureate | cytosol | 1.1.1.154 | A137_RS19430 | -
(S)-urdglyc[c]:nad[c]P+ oxidoreductase | NADP+ + (-)-Ureidoglycolate <-> H+ + NADPH + Oxalureate | cytosol | 1.1.1.154 | A137_RS19430 | -

Genes: A137_RS19400, A137_RS19405, A137_RS13350, A137_RS10295, A137_RS21820, A137_RS19455, A137_RS06860, A137_RS01090, A137_RS19610, A137_RS22050, A137_RS09205, A137_RS19430, A137_RS21310, A137_RS20570, A137_RS06940, A137_RS06935, A137_RS06945

Subsystem: Purine catabolism